One subsystem of Path2Models BMID000000141819, a genome-scale metabolic model of Clostridium botulinum (strain Kyoto / Type A2): 1 reaction and 4 genes.
The model assigns no subsystems; reactions are grouped by the KEGG pathway of their KEGG reaction, so a group may be only a fragment of its pathway. Arrows are two-way because the pipeline did not curate directions.

1. L-tyrosine:2-oxoglutarate aminotransferase, EC 2.6.1.1, 2.6.1.5, 2.6.1.57, 2.6.1.9
   2-oxoglutarate + L-tyrosine zwitterion <-> 3-(4-hydroxyphenyl)pyruvate + L-glutamate  (intracellular)
   Genes: CLM_1169 or CLM_1961 or CLM_2691 or CLM_1812

Subsystem: Novobiocin biosynthesis